Chlorocyclohexane and chlorobenzene degradation in Dietzia maris
Subsystem of 37915.26 (emmamglass/ProbioticsAndWomensHealth), a genome-scale metabolic model of Dietzia maris. It holds 7 reactions and 4 genes.
The model file names no subsystems; reactions are grouped by the subsystem or pathway that their identifiers have in BiGG, VMH, KEGG or MetaCyc, so a group may be only a fragment of its pathway.
Gene identifiers with a prefix, such as dlu:A6035_16265, appear to be sequence matches in KEGG and can belong to other species.

1. 4-carboxymethylenebut-2-en-4-olide lactonohydrolase, EC 3.1.1.45
   trans-4-Carboxymethylenebut-2-en-4-olide + H2O <-> Maleylacetate + H+  (cytosol)
   Genes: dlu:A6035_16265 or moc:BB934_10560

2. 4-Carboxymethylenebut-2-en-4-olide lactonohydrolase, EC 3.1.1.45
   4-Carboxymethylenebut-2-en-4-olide + H2O <-> H+ + Maleylacetate  (cytosol)
   Genes: dlu:A6035_16265 or moc:BB934_10560

3. 4-carboxymethylenebut-2-en-4-olide lactonohydrolase, EC 3.1.1.45
   2,5-Dichloro-carboxymethylenebut-2-en-4-olide + H2O -> 2,5-Dichloro-4-oxohex-2-enedioate + H+  (cytosol)
   Genes: dlu:A6035_16265 or moc:BB934_10560

4. 2,3,5-trichlorodienelactone lactonohydrolase, EC 3.1.1.45
   2,3,5-Trichlorodienelactone + H2O -> 2,3,5-Trichloromaleylacetate + H+  (cytosol)
   Genes: dlu:A6035_16265 or moc:BB934_10560

5. Protoanemonin lactonohydrolase, EC 3.1.1.45
   Protoanemonin + H2O <-> cis-Acetylacrylate + H+  (cytosol)
   Genes: dlu:A6035_16265 or moc:BB934_10560

6. rxn03706, EC 1.13.11.2
   4-Chlorocatechol + O2 -> 5-Chloro-2-hydroxymuconic semialdehyde + H+  (cytosol)
   Genes: dit:C3V38_07255

7. Chloroacetic acid halidohydrolase, EC 3.8.1.2, 3.8.1.3
   H2O + Chloroacetic acid <-> H+ + Cl- + Glycolate  (cytosol)
   Genes: bami:KSO_016705